AGORA2 Escherichia coli E482: Glutathione metabolism
Organism: Escherichia coli E482
11 reactions and 24 genes.

reaction | equation | compartment | EC | gene rule | PMID
Alanyl Aminopeptidase (Cys-Gly) | L-cysteinylglycine + Water => L-cysteine + Glycine | cytosol | 3.4.11.1, 3.4.11.2, 3.4.11.23, 3.4.13.-, 3.4.13.18 | (WP_001018194.1 or ERDG_RS05295) or ERDG_RS05710 or ERDG_RS10910 or ERDG_RS18300 or ERDG_RS21490 or ERDG_RS19025 or (WP_000133580.1 or ERDG_RS11620) or (ERDG_RS04140 or ERDG_RS19025) | -
Gamma-Glutamylcysteine Synthetase | ATP + L-cysteine + L-glutamate => ADP + gamma-L-Glutamyl-L-cysteine + proton + hydrogenphosphate | cytosol | 6.3.2.2 | WP_000611804.1 or WP_001130654.1 or ERDG_RS12240 | -
Glutathione Synthetase | ATP + gamma-L-Glutamyl-L-cysteine + Glycine => ADP + Reduced glutathione + proton + hydrogenphosphate | cytosol | 6.3.2.3 | ERDG_RS13465 or WP_000593273.1 | -
Glutathione: 15-HPETE oxidoreductase | 15(S)-HPETE(1-) + 2 Reduced glutathione <=> Oxidized glutathione + Water + (15S)-15-Hydroxy-5,8,11-cis-13-trans-eicosatetraenoate | cytosol | - | ERDG_RS07615 or WP_001154168.1 | -
glutathione disulfide reductase | 2 Reduced glutathione + Nicotinamide adenine dinucleotide phosphate <=> Oxidized glutathione + proton + Nicotinamide adenine dinucleotide phosphate - reduced | cytosol | 1.8.1.7 | WP_000160812.1 or ERDG_RS03050 | -
Glutathione Peroxidase | 2 Reduced glutathione + Hydrogen peroxide => Oxidized glutathione + 2 Water | cytosol | 1.11.1.9 | (ERDG_RS07615 or WP_001154168.1) or (ERDG_RS07615 or WP_001154168.1) | -
5-Oxoproline Amidohydrolase (ATP-Hydrolysing) (Ir) | 5-oxoprolinate + ATP + 2 Water => ADP + L-glutamate + proton + hydrogenphosphate | cytosol | 3.5.2.9 | ERDG_RS13430 or WP_000105566.1 | -
(5-Glutamyl)-peptide:amino-acid 5-glutamyltransferase | L-3-Cyanoalanine + L-glutamate + proton <=> gamma-Glutamyl-beta-cyanoalanine + Water | cytosol | 2.3.2.2 | ERDG_RS02805 or WP_000595084.1 | -
(5-Glutamyl)-peptide:amino-acid 5-glutamyltransferase | L-3-Cyanoalanine + L-glutamate + 2 proton => gamma-Glutamyl-3-aminopropiononitrile + Carbon dioxide + Water | cytosol | 2.3.2.2 | ERDG_RS02805 or WP_000595084.1 | -
Gamma-glutamyltransferase | L-cysteinylglycine + L-glutamate => Reduced glutathione + Water | cytosol | 2.3.2.2 | WP_000595084.1 or ERDG_RS02805 | -
trypanothione:hydroperoxide oxidoreductase | N1,N8-Bis(glutathionyl)spermidine + Hydroperoxide <=> Water + ROH + Trypanothione disulfide | cytosol | - | WP_001068682.1 | -

Genes: ERDG_RS02805, WP_000595084.1, WP_001018194.1, ERDG_RS05295, ERDG_RS05710, ERDG_RS10910, ERDG_RS18300, ERDG_RS21490, ERDG_RS19025, WP_000133580.1, ERDG_RS11620, ERDG_RS04140, WP_000611804.1, WP_001130654.1, ERDG_RS12240, ERDG_RS07615, WP_001154168.1, WP_000160812.1, ERDG_RS03050, ERDG_RS13465, WP_000593273.1, ERDG_RS13430, WP_000105566.1, WP_001068682.1